bin72.mdl (vicru93/Community-scale-metabolic-modelling-in-AD): Lipopolysaccharide biosynthesis
Organism: an organism or community that the file does not name
17 reactions and 24 genes.
The model file names no subsystems; reactions are grouped by the subsystem or pathway that their identifiers have in BiGG, VMH, KEGG or MetaCyc, so a group may be only a fragment of its pathway.

1. ATP:D-glycero-beta-D-manno-heptose 1-phosphate adenylyltransferase (rxn03916_c0), EC 2.7.7.70
   ATP + D-Glycero-D-manno-heptose1-phosphate → PPi + ADP-D-glycero-D-manno-heptose  (cytosol)
   Genes: bin72.fa_assembly.RAST.CDS.675 or bin72.fa_assembly.RAST.CDS.675
   Rhea 27468, 27466; KEGG R05644; MetaNetX MNXR100378, MNXR138483

2. ADP-D-glycero-D-manno-heptose 6-epimerase (rxn03511_c0), EC 5.1.3.20
   ADP-D-glycero-D-manno-heptose ⇌ ADP-L-glycero-D-manno-heptose  (cytosol)
   Genes: bin72.fa_assembly.RAST.CDS.1660_mRNA and bin72.fa_assembly.RAST.CDS.1660
   Rhea 17578, 17580; KEGG R05176; MetaNetX MNXR95551

3. D-glycero-beta-D-manno-heptose-7-phosphate aldose-ketose-isomerase (rxn03917_c0), EC 5.3.1.28
   Sedoheptulose7-phosphate ⇌ D-Glycero-D-manno-heptose7-phosphate  (cytosol)
   Genes: bin72.fa_assembly.RAST.CDS.2965_mRNA and bin72.fa_assembly.RAST.CDS.2965
   Rhea 27492; KEGG R05645, R09768; MetaNetX MNXR139387, MNXR104235

4. ATP:D-glycero-beta-D-manno-heptose 7-phosphate 1-phosphotransferase (rxn03918_c0), EC 2.7.1.167
   ATP + D-Glycero-D-manno-heptose7-phosphate → ADP + H+ + D-Glycero-D-manno-heptose1-7-bisphosphate  (cytosol)
   Genes: bin72.fa_assembly.RAST.CDS.675 or bin72.fa_assembly.RAST.CDS.675
   Rhea 27476; KEGG R05646; MetaNetX MNXR109732, MNXR139388

5. (R)-3-Hydroxytetradecanoly-[acyl-carrier-protein]:UDP-N-acetyl-glucosamine 3-O-(3-hydroxytetradecanoyl)transferase (rxn06729_c0), EC 2.3.1.129
   UDP-N-acetylglucosamine + H+ + HMA → UDP-3-O-(beta-hydroxymyristoyl)-N-acetylglucosamine + ACP  (cytosol)
   Genes: bin72.fa_assembly.RAST.CDS.666 and bin72.fa_assembly.RAST.CDS.666_mRNA
   Rhea 13928, 13926; KEGG R04567; MetaNetX MNXR105028

6. UDP-3-O-[(3R)-3-hydroxymyristoyl]-N-acetylglucosamine amidohydrolase (rxn03146_c0), EC 3.5.1.108
   H2O + UDP-3-O-(beta-hydroxymyristoyl)-N-acetylglucosamine ⇌ Acetate + UDP-3-O-(beta-hydroxymyristoyl)-D-glucosamine  (cytosol)
   Genes: bin72.fa_assembly.RAST.CDS.1656
   Rhea 25212, 25210; KEGG R04587; MetaNetX MNXR142041, MNXR105110

7. (3R)-3-hydroxymyristoyl-[acyl-carrier protein]:UDP-3-O-[(3R)-3-hydroxymyristoyl]-alpha-D-glucosamine N-acetyltransferase (rxn06723_c0), EC 2.3.1.191
   UDP-3-O-(beta-hydroxymyristoyl)-D-glucosamine + HMA → UDP-2,3-bis(3-hydroxytetradecanoyl)glucosamine + ACP  (cytosol)
   Genes: bin72.fa_assembly.RAST.CDS.1654
   Rhea 17818, 17820; KEGG R04550; MetaNetX MNXR105007, MNXR138889

8. UDP-2,3-bis(3-hydroxytetradecanoyl)glucosamine:2,3-bis-(3-hydroxytetradecanoyl)-alpha-D-glucosaminyl-1-phosphate 2,3-bis(3-hydroxytetradecanoyl)-glucosaminyltransferase (rxn03159_c0), EC 2.4.1.182
   UDP-2,3-bis(3-hydroxytetradecanoyl)glucosamine + Lipid X ⇌ UDP + Lipid A disaccharide  (cytosol)
   Genes: bin72.fa_assembly.RAST.CDS.2310 and bin72.fa_assembly.RAST.CDS.2310_mRNA
   Rhea 22669, 22671; KEGG R04606; MetaNetX MNXR101119

9. ATP:2,3,2',3'-tetrakis(3-hydroxytetradecanoyl)-D-glucosaminyl-beta-D-1,6-glucosaminyl-alpha-phosphate 4-O'-phosphotransferase (rxn03181_c0), EC 2.7.1.130
   ATP + Lipid A disaccharide → ADP + H+ + Lipid IV(A)  (cytosol)
   Genes: bin72.fa_assembly.RAST.CDS.2704_mRNA and bin72.fa_assembly.RAST.CDS.2909 and bin72.fa_assembly.RAST.CDS.2909_mRNA and bin72.fa_assembly.RAST.CDS.2704
   Rhea 20701, 20703; KEGG R04657; MetaNetX MNXR104762

10. CMP-3-deoxy-D-manno-oct-2-ulosonate:lipid IVA 3-deoxy-D-manno-oct-2-ulosonate transferase (rxn03182_c0), EC 2.4.99.12
   CMP-KDO + Lipid IV(A) ⇌ CMP + H+ + KDO-lipid IV(A)  (cytosol)
   Genes: bin72.fa_assembly.RAST.CDS.1658
   Rhea 28069, 28067; KEGG R04658; MetaNetX MNXR101683

11. CMP-3-deoxy-D-manno-oct-2-ulosonate:(KDO)-lipid IVA 3-deoxy-D-manno-oct-2-ulosonate transferase (rxn03439_c0), EC 2.4.99.13
   CMP-KDO + KDO-lipid IV(A) ⇌ CMP + H+ + kdo2-lipid iva  (cytosol)
   Genes: bin72.fa_assembly.RAST.CDS.1658
   Rhea 28065, 28063; KEGG R05074, R06285; MetaNetX MNXR101684

12. Endotoxin Synthesis (lauroyl transferase) (rxn06865_c0), EC 2.3.1.-, 2.3.1.241
   kdo2-lipid iva + Dodecanoyl-ACP → Lauroyl-KDO2-lipid IV(A) + ACP  (cytosol)
   Rhea 28443, 28445; KEGG R05146; MetaNetX MNXR109353, MNXR116017

13. UDP-2,3-bis[(3R)-3-hydroxymyristoyl]-alpha-D-glucosamine 2,3-bis[(3R)-3-hydroxymyristoyl]-beta-D-glucosaminyl 1-phosphate phosphohydrolase (rxn03130_c0), EC 3.6.1.54
   H2O + UDP-2,3-bis(3-hydroxytetradecanoyl)glucosamine → 2 H+ + UMP + Lipid X  (cytosol)
   Genes: bin72.fa_assembly.RAST.CDS.2564 and bin72.fa_assembly.RAST.CDS.2564_mRNA
   Rhea 25214, 25216; KEGG R04549; MetaNetX MNXR105170

14. D-glycero-alpha-D-manno-heptose 7-phosphate aldose-ketose-isomerase (rxn16611_c0), EC 5.3.1.28
   Sedoheptulose7-phosphate ⇌ (5R)-5-[(1R)-1-hydroxy-2-(phosphonatooxy)ethyl]-alpha-D-lyxopyranose  (cytosol)
   Genes: bin72.fa_assembly.RAST.CDS.2965_mRNA and bin72.fa_assembly.RAST.CDS.2965
   KEGG R09769; MetaNetX MNXR113173

15. phosphoenolpyruvate:D-arabinose-5-phosphate C-(1-carboxyvinyl)transferase (phosphate-hydrolysing, 2-carboxy-2-oxoethyl-forming) (rxn02331_c0), EC 2.5.1.55, 4.1.2.16
   H2O + Phosphoenolpyruvate + D-Arabinose5-phosphate → Phosphate + 3-Deoxy-D-manno-octulosonate8-phosphate  (cytosol)
   Rhea 14056, 14054; KEGG R03254; MetaNetX MNXR100934

16. 3-Deoxy-D-manno-octulosonate-8-phosphate 8-phosphohydrolase (rxn02404_c0), EC 3.1.3.45
   H2O + 3-Deoxy-D-manno-octulosonate8-phosphate → Phosphate + KDO  (cytosol)
   Genes: bin72.fa_assembly.RAST.CDS.1913_mRNA and bin72.fa_assembly.RAST.CDS.2222_mRNA and bin72.fa_assembly.RAST.CDS.1913 and bin72.fa_assembly.RAST.CDS.2222
   Rhea 11503, 11501; KEGG R03350; MetaNetX MNXR108110, MNXR100933

17. CTP:3-deoxy-D-manno-octulosonate cytidylyltransferase (rxn02405_c0), EC 2.7.7.38
   CTP + KDO → PPi + H+ + CMP-KDO  (cytosol)
   Genes: bin72.fa_assembly.RAST.CDS.256_mRNA and bin72.fa_assembly.RAST.CDS.256
   Rhea 23451, 23449; KEGG R03351; MetaNetX MNXR108111

Genes: bin72.fa_assembly.RAST.CDS.2704_mRNA, bin72.fa_assembly.RAST.CDS.2909, bin72.fa_assembly.RAST.CDS.2909_mRNA, bin72.fa_assembly.RAST.CDS.2704, bin72.fa_assembly.RAST.CDS.675, bin72.fa_assembly.RAST.CDS.1913_mRNA, bin72.fa_assembly.RAST.CDS.2222_mRNA, bin72.fa_assembly.RAST.CDS.1913, bin72.fa_assembly.RAST.CDS.2222, bin72.fa_assembly.RAST.CDS.2310, bin72.fa_assembly.RAST.CDS.2310_mRNA, bin72.fa_assembly.RAST.CDS.1654, bin72.fa_assembly.RAST.CDS.2965_mRNA, bin72.fa_assembly.RAST.CDS.2965, bin72.fa_assembly.RAST.CDS.1656, bin72.fa_assembly.RAST.CDS.256_mRNA, bin72.fa_assembly.RAST.CDS.256, bin72.fa_assembly.RAST.CDS.1658, bin72.fa_assembly.RAST.CDS.666, bin72.fa_assembly.RAST.CDS.666_mRNA, bin72.fa_assembly.RAST.CDS.2564, bin72.fa_assembly.RAST.CDS.2564_mRNA, bin72.fa_assembly.RAST.CDS.1660_mRNA, bin72.fa_assembly.RAST.CDS.1660